AGORA2 Bacteroides fragilis HMW 616: Tyrosine metabolism
Organism: Bacteroides fragilis HMW 616
12 reactions and 43 genes.

reaction | equation | compartment | EC | gene rule | PMID
3, 4-Dihydroxyphenylethyleneglycol:NAD+ Oxidoreductase | 3,4-Dihydroxymandelaldehyde + H+ + NADH <-> 3,4-Dihydroxyphenylethyleneglycol + NAD+ | cytosol | 1.1.1.1 | WP_005819098.1 or WP_005806615.1 or HMPREF1205_RS18605 or HMPREF1205_RS14360 | -
2-hydroxyhepta-2,4-diene-1,7-dioate isomerase | 2-Hydroxyhepta-2-4-dienedioate <-> 2-Oxohept-3-ene-1,7-dioate | cytosol | 4.1.1.68 | WP_005821969.1 | -
Arogenate dehydrogenase (NAD+) | L-Arogenate + NAD+ <-> CO2 + NADH + L-tyrosine | cytosol | 1.3.1.43 | 1073388.3.3382_24.peg | -
2-iminoacetate synthase | S-Adenosyl-L-methionine + NADPH + L-tyrosine <-> 5-Deoxyadenosine + H+ + Iminoglycine + L-methionine + NADP+ + p-Cresol | cytosol | - | 1073388.3.1975.peg or 1073388.3.3319.peg | -
Tyrosine Transaminase | 2-Oxoglutarate + L-tyrosine <-> 3-(4-hydroxyphenyl)pyruvate + L-glutamate | cytosol | 2.6.1.1, 2.6.1.5, 2.6.1.57, 2.6.1.9 | 1073388.3.1241_21.peg or 1073388.3.1540_21.peg or 1073388.3.1648_21.peg or 1073388.3.2443_20.peg or 1073388.3.3380_16_21.peg or 1073388.3.3380_16_21.peg or 1073388.3.3866_21.peg or 1073388.3.4546_21.peg | -
indolepyruvate ferredoxin oxidoreductase (hydroxyphenylpyvurate) | 3-(4-hydroxyphenyl)pyruvate + CoA + Oxidized ferredoxin + H+ <-> CO2 + Reduced ferredoxin + 4-Hydroxyphenylacetyl-CoA | cytosol | 1.2.7.8 | - | -
phenylacetate-CoA ligase (hydroxyphenylacetate) | 4-hydroxyphenylacetate + ATP + CoA <-> AMP + 4-Hydroxyphenylacetyl-CoA + Diphosphate | cytosol | 6.2.1.- | - | -
3-Maleylpyruvate cis-trans-isomerase | Maleylpyruvate <-> 3-Fumarylpyruvate | cytosol | - | WP_005822038.1 or WP_005775820.1 or WP_005822437.1 or WP_005821663.1 or WP_005805382.1 or HMPREF1205_RS03930 or WP_005811827.1 or WP_005822041.1 | -
prephenate dehydrogenase | NAD+ + Prephenate -> 3-(4-hydroxyphenyl)pyruvate + CO2 + NADH | cytosol | 1.3.1.12 | 1073388.3.3382_24.peg | -
PrephenateNADP+ oxidoreductase(decarboxylating) | NADP+ + Prephenate -> 3-(4-hydroxyphenyl)pyruvate + CO2 + NADPH | cytosol | 1.3.1.13 | HMPREF1205_RS06550 | -
ATP:[protein]-L-tyrosine O-phosphotransferase (receptor-type) | ATP + H+ + Protein tyrosine <-> Protein Tyrosine Phosphate + ADP | cytosol | - | WP_005821100.1 or WP_005818880.1 or WP_005808802.1 or WP_032537705.1 or WP_005822439.1 or WP_005778311.1 or WP_032537671.1 or WP_005822644.1 or WP_005818733.1 or WP_005822169.1 or WP_032531583.1 or WP_005808531.1 or WP_005822852.1 or WP_005777036.1 or WP_004312632.1 or WP_005818287.1 or WP_032537721.1 or WP_005823060.1 | -
Catechol O-Methyltransferase | S-Adenosyl-L-methionine + Tyramine -> N-methyltyraminium + S-Adenosyl-L-homocysteine + H+ | cytosol | 2.1.1.6 | HMPREF1205_RS12990 | -

Genes: 1073388.3.1975.peg, 1073388.3.3319.peg, WP_005819098.1, WP_005806615.1, HMPREF1205_RS18605, HMPREF1205_RS14360, WP_005821969.1, 1073388.3.3382_24.peg, WP_005822038.1, WP_005775820.1, WP_005822437.1, WP_005821663.1, WP_005805382.1, HMPREF1205_RS03930, WP_005811827.1, WP_005822041.1, HMPREF1205_RS06550, WP_005821100.1, WP_005818880.1, WP_005808802.1, WP_032537705.1, WP_005822439.1, WP_005778311.1, WP_032537671.1, WP_005822644.1, WP_005818733.1, WP_005822169.1, WP_032531583.1, WP_005808531.1, WP_005822852.1, WP_005777036.1, WP_004312632.1, WP_005818287.1, WP_032537721.1, WP_005823060.1, HMPREF1205_RS12990, 1073388.3.1241_21.peg, 1073388.3.1540_21.peg, 1073388.3.1648_21.peg, 1073388.3.2443_20.peg, 1073388.3.3380_16_21.peg, 1073388.3.3866_21.peg, 1073388.3.4546_21.peg